Fructose and mannose metabolism in Cutibacterium acnes J165
Subsystem of AGORA2 Cutibacterium acnes J165, a genome-scale metabolic model of Cutibacterium acnes J165, version 2.01. It holds 19 reactions and 48 genes.

reaction | equation | compartment | EC | gene rule | PMID
A6PT: ATP:D-allose 6-phosphotransferase | D-Allose + ATP <=> ADP + D-Allose 6-phosphate + H+ | cytosol | - | WP_032505477.1 | -
DF2PP: D-Fructose 2-phosphate phosphatase | beta-D-Fructose 2-phosphate + H2O <=> D-Fructose + H+ + phosphate | cytosol | - | WP_032497236.1 | -
HEX7: Hexokinase (D-Fructose:ATP) | ATP + D-Fructose => ADP + D-Fructose 6-phosphate + H+ | cytosol | 2.7.1.1, 2.7.1.4 | - | -
ADP1P: ADP:D-fructose-6-phosphate 1-phosphotransferase | ADP + D-Fructose 6-phosphate <=> AMP + D-Fructose 1,6-bisphosphate + H+ | cytosol | - | WP_002515739.1 or HMPREF9207_RS02105 or WP_002516803.1 or HMPREF9207_RS07035 | -
MAN6PI: Mannose-6-Phosphate Isomerase | D-Mannose 6-phosphate <=> D-Fructose 6-phosphate | cytosol | 5.3.1.8 | (HMPREF9207_RS07080 or HMPREF9207_RS04790 or HMPREF9207_RS02890) or (WP_002516659.1 or WP_002515893.1) | -
KHK: Ketohexokinase | ATP + D-Fructose => ADP + D-Fructose 1-phosphate + H+ | cytosol | 2.7.1.3 | HMPREF9207_RS06015 | -
FBA2: D-Fructose 1-Phosphate D-Glyceraldehyde-3-Phosphate-Lyase | D-Fructose 1-phosphate <=> Dihydroxyacetone phosphate + D-Glyceraldehyde | cytosol | 4.1.2.13 | HMPREF9207_RS05010 | -
TRIOK: Triokinase | ATP + D-Glyceraldehyde => ADP + Glyceraldehyde 3-phosphate + H+ | cytosol | 2.7.1.28 | HMPREF9207_RS12715 or HMPREF9207_RS08400 or HMPREF9207_RS08130 or HMPREF9207_RS02310 or HMPREF9207_RS00595 or HMPREF9207_RS08455 or HMPREF9207_RS13010 or HMPREF9207_RS06940 or HMPREF9207_RS02005 or HMPREF9207_RS12420 or HMPREF9207_RS08405 or HMPREF9207_RS03915 or HMPREF9207_RS0110855 or WP_073842130.1 or HMPREF9207_RS07355 or HMPREF9207_RS11935 or HMPREF9207_RS12790 or HMPREF9207_RS11910 | -
XYLI2: xylose isomerase | D-glucose <=> D-Fructose | cytosol | 5.3.1.5 | HMPREF9207_RS04550 or WP_002516362.1 | -
ETLPT: ATP:erythritol 4-phosphotransferase | ATP + Erythritol <=> ADP + D-Erythritol 4-phosphate | cytosol | - | HMPREF9207_RS07330 or WP_002515920.1 | -
FBP26: Fructose-2, 6-Bisphosphate 2-Phosphatase | beta-D-fructofuranose 2,6-bisphosphate(4-) + H2O => D-Fructose 6-phosphate + phosphate | cytosol | 3.1.3.46 | HMPREF9207_RS04710 or HMPREF9207_RS04705 | -
FCI: L-fucose isomerase | L-fucose <=> L-fuculose | cytosol | 5.3.1.25 | HMPREF9207_RS09965 or HMPREF9207_RS09970 | -
FK: Fucokinase | ATP + L-fucose => ADP + L-Fucose 1-phosphate + H+ | cytosol | 2.7.1.52 | HMPREF9207_RS06460 or WP_002515850.1 | -
MAN1PT: mannose-1-phosphate guanylyltransferase | GTP + H+ + D-Mannose 1-phosphate => GDP-alpha-D-mannose(2-) + Diphosphate | cytosol | 2.7.7.13 | (HMPREF9207_RS03405 or WP_002516532.1) or (HMPREF9207_RS03405 or WP_002516532.1) | -
MNLOR: mannitol:NAD+ 1-oxidoreductase | D-Mannitol + NAD+ <=> H+ + D-Mannose + NADH | cytosol | - | WP_002515791.1 | -
HEX4: Hexokinase (D-Mannose:ATP) | ATP + D-Mannose => ADP + H+ + D-Mannose 6-phosphate | cytosol | 2.7.1.1, 2.7.1.7 | - | -
PMANM: Phosphomannomutase | D-Mannose 1-phosphate <=> D-Mannose 6-phosphate | cytosol | 5.4.2.8 | WP_002516528.1 | -
SBTD_D2: D-Sorbitol Dehydrogenase (D-Fructose Producing) | NAD+ + D-glucitol => D-Fructose + H+ + NADH | cytosol | 1.1.1.14, 1.1.1.15 | HMPREF9207_RS08195 | -
SCALDOR: salicylaldehyde:NAD+ oxidoreductase | H2O + NAD+ + Salicylaldehyde <=> 2 H+ + NADH + Salicylic acid, o-Hydroxybenzoic acid | cytosol | - | HMPREF9207_RS00255 or WP_011183651.1 | -

Genes: WP_032505477.1, WP_002515739.1, HMPREF9207_RS02105, WP_002516803.1, HMPREF9207_RS07035, WP_032497236.1, HMPREF9207_RS07330, WP_002515920.1, HMPREF9207_RS05010, HMPREF9207_RS04710, HMPREF9207_RS04705, HMPREF9207_RS09965, HMPREF9207_RS09970, HMPREF9207_RS06460, WP_002515850.1, HMPREF9207_RS06015, HMPREF9207_RS03405, WP_002516532.1, HMPREF9207_RS07080, HMPREF9207_RS04790, HMPREF9207_RS02890, WP_002516659.1, WP_002515893.1, WP_002515791.1, WP_002516528.1, HMPREF9207_RS08195, HMPREF9207_RS00255, WP_011183651.1, HMPREF9207_RS12715, HMPREF9207_RS08400, HMPREF9207_RS08130, HMPREF9207_RS02310, HMPREF9207_RS00595, HMPREF9207_RS08455, HMPREF9207_RS13010, HMPREF9207_RS06940, HMPREF9207_RS02005, HMPREF9207_RS12420, HMPREF9207_RS08405, HMPREF9207_RS03915, HMPREF9207_RS0110855, WP_073842130.1, HMPREF9207_RS07355, HMPREF9207_RS11935, HMPREF9207_RS12790, HMPREF9207_RS11910, HMPREF9207_RS04550, WP_002516362.1